One subsystem of SRR9220484.asm1 (Gibbons-Lab/2021_microbiome_course_data), a genome-scale metabolic model of an organism or community that the file does not name: 18 reactions and 31 genes.
The model file names no subsystems; reactions are grouped by the subsystem or pathway that their identifiers have in BiGG, VMH, KEGG or MetaCyc, so a group may be only a fragment of its pathway.

1. Aminopropanol dehydrogenase reversible, EC 1.1.1.75, 2.3.1.37
   Aminoacetone + H+ + NADH ⇌ 1-Aminopropan-2-ol + NAD+  (cytosol)
   Genes: k141_14_15
   Rhea 16517, 16518; KEGG R03759; MetaNetX MNXR95894

2. Aspartate kinase, EC 2.7.2.4
   L-Aspartate + ATP ⇌ 4-Phospho-L-aspartate + ADP  (cytosol)
   Genes: k141_113_115 or k141_14_8 or k141_35_134
   Rhea 23776, 23777; KEGG R00480; MetaNetX MNXR96085

3. Aspartate-semialdehyde dehydrogenase, EC 1.2.1.11
   L-Aspartate 4-semialdehyde + NADP+ + Phosphate ⇌ 4-Phospho-L-aspartate + H+ + NADPH  (cytosol)
   Genes: k141_104_67 or k141_56_96
   Rhea 24284, 24285; KEGG R02291; MetaNetX MNXR96039

4. L-allo-threonine dehydrogenase, EC 1.1.1.381
   L-Allo-threonine + NADP+ ⇌ L-2-Amino-3-oxobutanoate + H+ + NADPH  (cytosol)
   Genes: k141_47_141
   Rhea 30055, 30056; KEGG R10851; MetaNetX MNXR96121

5. Homoserine dehydrogenase (NADPH), EC 1.1.1.3
   L-Homoserine + NADP+ ⇌ L-Aspartate 4-semialdehyde + H+ + NADPH  (cytosol)
   Genes: k141_14_8 or k141_35_134
   Rhea 15761, 15762; KEGG R01775; MetaNetX MNXR100734

6. Dihydrodipicolinate synthase
   L-Aspartate 4-semialdehyde + Pyruvate → 2,3-Dihydrodipicolinate + 2 H2O + H+  (cytosol)
   Genes: k141_104_197
   Rhea 14845, 14846; MetaNetX MNXR125801

7. Dihydrodipicolinate reductase (NADPH), EC 1.3.1.26
   2,3-Dihydrodipicolinate + H+ + NADPH → NADP+ + 2,3,4,5-Tetrahydrodipicolinate  (cytosol)
   Genes: k141_35_106
   MetaNetX MNXR134418

8. Tetrahydrodipicolinate succinylase, EC 2.3.1.117
   H2O + Succinyl-CoA + 2,3,4,5-Tetrahydrodipicolinate → CoA + N-Succinyl-2-L-amino-6-oxoheptanedioate  (cytosol)
   Genes: k141_114_25 or k141_145_41
   Rhea 17325, 17326; KEGG R04365; MetaNetX MNXR104806

9. Succinyldiaminopimelate transaminase, EC 2.6.1.17
   2-Oxoglutarate + N-Succinyl-LL-2,6-diaminoheptanedioate ⇌ L-Glutamate + N-Succinyl-2-L-amino-6-oxoheptanedioate  (cytosol)
   Genes: k141_104_113 or k141_107_45 or k141_109_35 or k141_147_151 or k141_30_8 or k141_56_22 or k141_74_27
   Rhea 11960, 11961; KEGG R04475; MetaNetX MNXR104301

10. Homoserine kinase, EC 2.7.1.39
   ATP + L-Homoserine → ADP + H+ + O-Phospho-L-homoserine  (cytosol)
   Genes: k141_35_133
   Rhea 13985, 13986; KEGG R01771; MetaNetX MNXR100737

11. Threonine synthase, EC 4.2.3.1
   H2O + O-Phospho-L-homoserine → Phosphate + L-Threonine  (cytosol)
   Genes: k141_35_132
   Rhea 10840, 10841; KEGG R01466; MetaNetX MNXR104846

12. Threonine aldolase, EC 4.1.2.48, 4.1.2.5
   L-Threonine → Acetaldehyde + Glycine  (cytosol)
   Genes: k141_142_10 or k141_74_61
   Rhea 19625, 19626; KEGG R00751; MetaNetX MNXR104833

13. Phospho-L-threonine phosphatase (periplasmic), EC 3.1.3
   H2O + L-Threonine O-3-phosphate → Phosphate + L-Threonine  (periplasm)
   Genes: k141_113_83 or k141_144_10
   Rhea 30579, 30580; MetaNetX MNXR103332

14. Succinyl-diaminopimelate desuccinylase, EC 3.5.1.18
   H2O + N-Succinyl-LL-2,6-diaminoheptanedioate → LL-2,6-Diaminoheptanedioate + Succinate  (cytosol)
   Genes: k141_104_189 or k141_53_36
   Rhea 22608, 22609; KEGG R02734; MetaNetX MNXR104300

15. Diaminopimelate epimerase, EC 5.1.1.7
   LL-2,6-Diaminoheptanedioate ⇌ Meso-2,6-Diaminoheptanedioate  (cytosol)
   Genes: k141_88_41
   Rhea 15393, 15394; KEGG R02735; MetaNetX MNXR97143

16. Diaminopimelate decarboxylase, EC 4.1.1.20
   Meso-2,6-Diaminoheptanedioate + H+ → CO2 + L-Lysine  (cytosol)
   Genes: k141_30_178
   Rhea 15101, 15102; KEGG R00451; MetaNetX MNXR97141

17. Lysine decarboxylase, EC 4.1.1.18
   H+ + L-Lysine → 1,5-Diaminopentane + CO2  (cytosol)
   Genes: k141_113_25 or k141_113_9 or k141_114_46
   Rhea 22352, 22353; KEGG R00462; MetaNetX MNXR101256

18. L-allo-Threonine Aldolase
   L-Allo-threonine → Acetaldehyde + Glycine  (cytosol)
   Genes: k141_142_10 or k141_74_61

Subsystem: Threonine and Lysine Metabolism